One subsystem of Gut microbiome atlas model msp_0329, a genome-scale metabolic model of Clostridium butyricum (metagenomic species pangenome msp_0329): 174 reactions.
The model file names no subsystems; reactions are grouped by the subsystem or pathway that their identifiers have in BiGG, VMH, KEGG or MetaCyc, so a group may be only a fragment of its pathway.

1. cytochrome-c reductase (ubiquinol8: 4 protons translocated), EC 1.10.2.2
   2 H+ [cytosol] + 2 Cytochrome c3+ [cytosol] + Ubiquinol-8 [cytosol] => 2 Cytochrome c2+ [cytosol] + Ubiquinone-8 [cytosol] + 4 H+ [extracellularC]

2. t_Cl
   Cl- [boundary] <=> Cl- [cytosol]

3. t_Sulfate
   Sulfate [boundary] <=> Sulfate [cytosol]

4. t_Cu2+
   Cu2+ [boundary] <=> Cu2+ [cytosol]

5. t_Mg
   Mg [boundary] <=> Mg [cytosol]

6. t_Ca2+
   Ca2+ [boundary] <=> Ca2+ [cytosol]

7. t_NH3
   NH3 [boundary] <=> NH3 [cytosol]

8. t_H2O
   H2O [boundary] <=> H2O [cytosol]

9. t_Biomass
   Biomass [boundary] <=> Biomass [cytosol]

10. t_Butyrate
   Butyrate [boundary] <=> Butyrate [cytosol]

11. t_D-Lactate
   D-Lactate [boundary] <=> D-Lactate [cytosol]

12. t_Ethanol
   Ethanol [boundary] <=> Ethanol [cytosol]

13. t_Formate
   Formate [boundary] <=> Formate [cytosol]

14. t_H2
   H2 [boundary] <=> H2 [cytosol]

15. t_L-Lactate
   L-Lactate [boundary] <=> L-Lactate [cytosol]

16. t_Nitrite
   Nitrite [boundary] <=> Nitrite [cytosol]

17. t_Phosphate
   Phosphate [boundary] <=> Phosphate [cytosol]

18. t_Propionate
   Propionate [boundary] <=> Propionate [cytosol]

19. t_O2
   O2 [boundary] <=> O2 [cytosol]

20. t_D-Glucose
   D-Glucose [boundary] <=> D-Glucose [cytosol]

21. t_CO2
   CO2 [boundary] <=> CO2 [cytosol]

22. t_Acetate
   Acetate [boundary] <=> Acetate [cytosol]

23. t_Succinate
   Succinate [boundary] <=> Succinate [cytosol]

24. t_(S,S)-2,3-Butanediol
   (S,S)-2,3-Butanediol [boundary] <=> (S,S)-2,3-Butanediol [cytosol]

25. t_BDOH
   BDOH [boundary] <=> BDOH [cytosol]

26. t_H2S
   H2S [boundary] <=> H2S [cytosol]

27. t_Fe2
   Fe2+ [boundary] <=> Fe2+ [cytosol]

28. t_fe3
   fe3 [boundary] <=> fe3 [cytosol]

29. t_Acetaldehyde
   Acetaldehyde [boundary] <=> Acetaldehyde [cytosol]

30. t_Adenosine
   Adenosine [boundary] <=> Adenosine [cytosol]

31. t_Allantoin
   Allantoin [boundary] <=> Allantoin [cytosol]

32. t_AMP
   AMP [boundary] <=> AMP [cytosol]

33. t_Amylotriose
   Amylotriose [boundary] <=> Amylotriose [cytosol]

34. t_BIOT
   BIOT [boundary] <=> BIOT [cytosol]

35. t_Choline
   Choline [boundary] <=> Choline [cytosol]

36. t_Cytidine
   Cytidine [boundary] <=> Cytidine [cytosol]

37. t_Cytosine
   Cytosine [boundary] <=> Cytosine [cytosol]

38. t_DAlanine
   D-Alanine [boundary] <=> D-Alanine [cytosol]

39. t_Deoxyadenosine
   Deoxyadenosine [boundary] <=> Deoxyadenosine [cytosol]

40. t_Deoxycytidine
   Deoxycytidine [boundary] <=> Deoxycytidine [cytosol]

41. t_Deoxyguanosine
   Deoxyguanosine [boundary] <=> Deoxyguanosine [cytosol]

42. t_Deoxyinosine
   Deoxyinosine [boundary] <=> Deoxyinosine [cytosol]

43. t_Deoxyuridine
   Deoxyuridine [boundary] <=> Deoxyuridine [cytosol]

44. t_DRibose
   D-Ribose [boundary] <=> D-Ribose [cytosol]

45. t_DSerine
   D-Serine [boundary] <=> D-Serine [cytosol]

46. t_GLUM
   GLUM [boundary] <=> GLUM [cytosol]

47. t_Glycerol
   Glycerol [boundary] <=> Glycerol [cytosol]

48. t_GSH
   GSH [boundary] <=> GSH [cytosol]

49. t_Guanine
   Guanine [boundary] <=> Guanine [cytosol]

50. t_H2S2O3
   H2S2O3 [boundary] <=> H2S2O3 [cytosol]

51. t_Heme
   Heme [boundary] <=> Heme [cytosol]

52. t_Homocysteine
   Homocysteine [boundary] <=> Homocysteine [cytosol]

53. t_HYXN
   HYXN [boundary] <=> HYXN [cytosol]

54. t_Inosine
   Inosine [boundary] <=> Inosine [cytosol]

55. t_LACT
   LACT [boundary] <=> LACT [cytosol]

56. t_LAlanine
   L-Alanine [boundary] <=> L-Alanine [cytosol]

57. t_LArabinose
   L-Arabinose [boundary] <=> L-Arabinose [cytosol]

58. t_LArginine
   L-Arginine [boundary] <=> L-Arginine [cytosol]

59. t_LAsparagine
   L-Asparagine [boundary] <=> L-Asparagine [cytosol]

60. t_LAspartate
   L-Aspartate [boundary] <=> L-Aspartate [cytosol]

61. t_LCysteine
   L-Cysteine [boundary] <=> L-Cysteine [cytosol]

62. t_LGlutamate
   L-Glutamate [boundary] <=> L-Glutamate [cytosol]

63. t_LGlutamine
   L-Glutamine [boundary] <=> L-Glutamine [cytosol]

64. t_LHistidine
   L-Histidine [boundary] <=> L-Histidine [cytosol]

65. t_LInositol
   L-Inositol [boundary] <=> L-Inositol [cytosol]

66. t_LIsoleucine
   L-Isoleucine [boundary] <=> L-Isoleucine [cytosol]

67. t_LLeucine
   L-Leucine [boundary] <=> L-Leucine [cytosol]

68. t_LLysine
   L-Lysine [boundary] <=> L-Lysine [cytosol]

69. t_LMethionine
   L-Methionine [boundary] <=> L-Methionine [cytosol]

70. t_LPhenylalanine
   L-Phenylalanine [boundary] <=> L-Phenylalanine [cytosol]

71. t_LThreonine
   L-Threonine [boundary] <=> L-Threonine [cytosol]

72. t_LTryptophan
   L-Tryptophan [boundary] <=> L-Tryptophan [cytosol]

73. t_LTyrosine
   L-Tyrosine [boundary] <=> L-Tyrosine [cytosol]

74. t_LValine
   L-Valine [boundary] <=> L-Valine [cytosol]

75. t_Maltose
   Maltose [boundary] <=> Maltose [cytosol]

76. t_Niacin
   Niacin [boundary] <=> Niacin [cytosol]

77. t_Ornithine
   Ornithine [boundary] <=> Ornithine [cytosol]

78. t_PPi
   PPi [boundary] <=> PPi [cytosol]

79. t_Pyridoxol
   Pyridoxol [boundary] <=> Pyridoxol [cytosol]

80. t_XAN
   XAN [boundary] <=> XAN [cytosol]

81. t_1,3Propanediol
   1,3-Propanediol [boundary] <=> 1,3-Propanediol [cytosol]

82. t_5Deoxyadenosine
   5'-Deoxyadenosine [boundary] <=> 5'-Deoxyadenosine [cytosol]

83. t_Acetoacetate
   Acetoacetate [boundary] <=> Acetoacetate [cytosol]

84. t_BET
   BET [boundary] <=> BET [cytosol]

85. t_Calomide
   Calomide [boundary] <=> Calomide [cytosol]

86. t_Cbl
   Cbl [boundary] <=> Cbl [cytosol]

87. t_Citrate
   Citrate [boundary] <=> Citrate [cytosol]

88. t_CysGly
   Cys-Gly [boundary] <=> Cys-Gly [cytosol]

89. t_Dulcose
   Dulcose [boundary] <=> Dulcose [cytosol]

90. t_Glycine
   Glycine [boundary] <=> Glycine [cytosol]

91. t_Glycolaldehyde
   Glycolaldehyde [boundary] <=> Glycolaldehyde [cytosol]

92. t_LProline
   L-Proline [boundary] <=> L-Proline [cytosol]

93. t_Maltohexaose
   Maltohexaose [boundary] <=> Maltohexaose [cytosol]

94. t_Methanol
   Methanol [boundary] <=> Methanol [cytosol]

95. t_NAcetylDglucosamine
   N-Acetyl-D-glucosamine [boundary] <=> N-Acetyl-D-glucosamine [cytosol]

96. t_PM
   PM [boundary] <=> PM [cytosol]

97. t_Putrescine
   Putrescine [boundary] <=> Putrescine [cytosol]

98. t_Pyridoxal
   Pyridoxal [boundary] <=> Pyridoxal [cytosol]

99. t_Riboflavin
   Riboflavin [boundary] <=> Riboflavin [cytosol]

100. t_Salicin
   Salicin [boundary] <=> Salicin [cytosol]

101. t_Sorbitol
   Sorbitol [boundary] <=> Sorbitol [cytosol]

102. t_Spermidine
   Spermidine [boundary] <=> Spermidine [cytosol]

103. t_Sucrose
   Sucrose [boundary] <=> Sucrose [cytosol]

104. t_Taurine
   Taurine [boundary] <=> Taurine [cytosol]

105. t_Thiamin
   Thiamin [boundary] <=> Thiamin [cytosol]

106. t_Thymidine
   Thymidine [boundary] <=> Thymidine [cytosol]

107. t_Thyminose
   Thyminose [boundary] <=> Thyminose [cytosol]

108. t_TRHL
   TRHL [boundary] <=> TRHL [cytosol]

109. t_Tryptamine
   Tryptamine [boundary] <=> Tryptamine [cytosol]

110. t_Tyramine
   Tyramine [boundary] <=> Tyramine [cytosol]

111. t_Uracil
   Uracil [boundary] <=> Uracil [cytosol]

112. t_Uridine
   Uridine [boundary] <=> Uridine [cytosol]

113. t_Ursin
   Ursin [boundary] <=> Ursin [cytosol]

114. t_Mn2+
   Mn2+ [boundary] <=> Mn2+ [cytosol]

115. t_Formaldehyde
   Formaldehyde [boundary] <=> Formaldehyde [cytosol]

116. t_Fumarate
   Fumarate [boundary] <=> Fumarate [cytosol]

117. t_Oxidized glutathione
   Oxidized glutathione [boundary] <=> Oxidized glutathione [cytosol]

118. t_Adenine
   Adenine [boundary] <=> Adenine [cytosol]

119. t_Nicotinamide
   Nicotinamide [boundary] <=> Nicotinamide [cytosol]

120. t_4-Hydroxybenzoate
   4-Hydroxybenzoate [boundary] <=> 4-Hydroxybenzoate [cytosol]

121. t_Co2+
   Co2+ [boundary] <=> Co2+ [cytosol]

122. t_D-Glutamate
   D-Glutamate [boundary] <=> D-Glutamate [cytosol]

123. t_Nitrate
   Nitrate [boundary] <=> Nitrate [cytosol]

124. t_Chorismate
   Chorismate [boundary] <=> Chorismate [cytosol]

125. t_Folate
   Folate [boundary] <=> Folate [cytosol]

126. t_N-Acetyl-D-mannosamine
   N-Acetyl-D-mannosamine [boundary] <=> N-Acetyl-D-mannosamine [cytosol]

127. t_Siroheme
   Siroheme [boundary] <=> Siroheme [cytosol]

128. t_Selenate
   Selenate [boundary] <=> Selenate [cytosol]

129. t_Menaquinone 7
   Menaquinone 7 [boundary] <=> Menaquinone 7 [cytosol]

130. NADH dehydrogenase (menaquinone-7 & 4 protons), EC 1.6.5.3
   NADH [cytosol] + 5 H+ [cytosol] + Menaquinone 7 [cytosol] => NAD [cytosol] + mql7 [cytosol] + 4 H+ [extracellularC]

131. cytochrome-c reductase (menaquinol 7: 3 protons), EC 1.10.2.2
   H+ [cytosol] + 2 Cytochrome c3+ [cytosol] + mql7 [cytosol] => 2 Cytochrome c2+ [cytosol] + Menaquinone 7 [cytosol] + 3 H+ [extracellularC]

132. NADH dehydrogenase (Menaquinone 7 & 2 protons)
   NADH [cytosol] + 3 H+ [cytosol] + Menaquinone 7 [cytosol] => NAD [cytosol] + mql7 [cytosol] + 2 H+ [extracellularC]

133. t_2-Demethylmenaquinone 8
   2-Demethylmenaquinone 8 [boundary] <=> 2-Demethylmenaquinone 8 [cytosol]

134. NADH dehydrogenase (demethylmenaquinone-8 & 3 protons) (periplasm), EC 1.6.5.3
   NADH [cytosol] + 2-Demethylmenaquinone 8 [cytosol] + H+ [extracellularC] => NAD [cytosol] + 2-Demethylmenaquinol 8 [cytosol]

135. NADH dehydrogenase (demethylmenaquinone-8 & 2.8 protons), EC 1.6.5.3
   NADH [cytosol] + 3.8 H+ [cytosol] + 2-Demethylmenaquinone 8 [cytosol] => NAD [cytosol] + 2-Demethylmenaquinol 8 [cytosol] + 2.8 H+ [extracellularC]

136. t_Menaquinone 8
   Menaquinone 8 [boundary] <=> Menaquinone 8 [cytosol]

137. NADH dehydrogenase (menaquinone-8 & 3 protons) (periplasm), EC 1.6.5.3
   NADH [cytosol] + 4 H+ [cytosol] + Menaquinone 8 [cytosol] => NAD [cytosol] + Menaquinol 8 [cytosol] + 3 H+ [extracellularC]

138. NADH dehydrogenase (menaquinone-8 & 2 protons), EC 1.6.5.3
   NADH [cytosol] + 3 H+ [cytosol] + Menaquinone 8 [cytosol] => NAD [cytosol] + Menaquinol 8 [cytosol] + 2 H+ [extracellularC]

139. t_Ubiquinone-8
   Ubiquinone-8 [boundary] <=> Ubiquinone-8 [cytosol]

140. t_2-Oxobutyrate
   2-Oxobutyrate [boundary] <=> 2-Oxobutyrate [cytosol]

141. t_3MOP
   3MOP [boundary] <=> 3MOP [cytosol]

142. t_ABEE
   ABEE [boundary] <=> ABEE [cytosol]

143. t_Neu5Ac
   Neu5Ac [boundary] <=> Neu5Ac [cytosol]

144. t_Glycerol-3-phosphate
   Glycerol-3-phosphate [boundary] <=> Glycerol-3-phosphate [cytosol]

145. t_H+
   H+ [boundary] <=> H+ [cytosol]

146. t_indol
   indol [boundary] <=> indol [cytosol]

147. t_Nicotinamide ribonucleotide
   Nicotinamide ribonucleotide [boundary] <=> Nicotinamide ribonucleotide [cytosol]

148. t_PAN
   PAN [boundary] <=> PAN [cytosol]

149. t_Pyridoxal phosphate
   Pyridoxal phosphate [boundary] <=> Pyridoxal phosphate [cytosol]

150. t_Zn2+
   Zn2+ [boundary] <=> Zn2+ [cytosol]

151. t_1,2-Diacyl-sn-glycerol dioctadecanoyl
   1,2-Diacyl-sn-glycerol dioctadecanoyl [boundary] <=> 1,2-Diacyl-sn-glycerol dioctadecanoyl [cytosol]

152. t_meso-2,6-Diaminopimelate
   meso-2,6-Diaminopimelate [boundary] <=> meso-2,6-Diaminopimelate [cytosol]

153. t_L-Serine
   L-Serine [boundary] <=> L-Serine [cytosol]

154. t_D-Fructose
   D-Fructose [boundary] <=> D-Fructose [cytosol]

155. t_D-Mannose
   D-Mannose [boundary] <=> D-Mannose [cytosol]

156. t_beta D-Galactose
   beta D-Galactose [boundary] <=> beta D-Galactose [cytosol]

157. t_L-Fucose
   L-Fucose [boundary] <=> L-Fucose [cytosol]

158. t_Arabinan
   Arabinan [boundary] <=> Arabinan [cytosol]

159. t_Starch
   Starch [boundary] <=> Starch [cytosol]

160. t_octanoate
   octanoate [boundary] <=> octanoate [cytosol]

161. t_Melibiose
   Melibiose [boundary] <=> Melibiose [cytosol]

162. t_Amylose
   Amylose [boundary] <=> Amylose [cytosol]

163. t_Raffinose_Melitose
   Melitose [boundary] <=> Melitose [cytosol]

164. t_Isovaleric_acid
   Isovaleric acid [boundary] <=> Isovaleric acid [cytosol]

165. t_H2O2
   H2O2 [boundary] <=> H2O2 [cytosol]

166. t_Nitric_oxide
   NO [boundary] <=> NO [cytosol]

167. NADH dehydrogenase (ubiquinone-8 & 3 protons) (periplasm), EC 1.6.5.3
   NADH [cytosol] + 4 H+ [cytosol] + Ubiquinone-8 [cytosol] => NAD [cytosol] + Ubiquinol-8 [cytosol] + 3 H+ [extracellularC]

168. NADH:ubiquinone oxidoreductase, EC 1.6.5.3, 1.6.99.3
   QH2 [cytosol] => Q [cytosol] + 2 H+ [extracellularC]

169. NADH dehydrogenase (ubiquinone-8 & 4 protons), EC 1.6.5.3
   NADH [cytosol] + 5 H+ [cytosol] + Ubiquinone-8 [cytosol] => NAD [cytosol] + Ubiquinol-8 [cytosol] + 4 H+ [extracellularC]

170. NADH dehydrogenase (methylmenaquinone-7 & 4 protons), EC 1.6.5.3
   NADH [cytosol] + 5 H+ [cytosol] + methylmenaquinone 7 [cytosol] => NAD [cytosol] + methymenaquinol 7 [cytosol] + 4 H+ [extracellularC]

171. NADH dehydrogenase (ubiquinone-8 & 3.5 protons), EC 1.6.5.3
   NADH [cytosol] + 4.5 H+ [cytosol] + Ubiquinone-8 [cytosol] => NAD [cytosol] + Ubiquinol-8 [cytosol] + 3.5 H+ [extracellularC]

172. t_Sulfite
   Sulfite [boundary] <=> Sulfite [cytosol]

173. t_Nitrogen
   N2 [boundary] <=> N2 [cytosol]

174. ubiquinol-6 cytochrome c reductase
   1.5 H+ [cytosol] + 2 Cytochrome c3+ [cytosol] + Ubiquinol-6 [cytosol] => 2 Cytochrome c2+ [cytosol] + Ubiquinone-6 [cytosol] + 3.5 H+ [extracellularC]

Subsystem: Transport